One subsystem of AGORA2 Escherichia coli 53638, a genome-scale metabolic model of Escherichia coli 53638, version 2.01: 11 reactions and 18 genes.

reaction | equation | compartment | EC | gene rule | PMID
S-Alkyl-L-cysteine S-oxide alkyl-sulfenate-lyase | S-Alkyl-L-cysteine S-oxide ⇌ 2-aminoacrylic acid + Alkyl sulfenate | cytosol | - | WP_001300553.1 or EC53638_RS14385 | -
Adenosine phosphosulfate reductase (Menaquinol) | Menaquinol 8 + Phosphoadenosine phosphosulfate → 2 H+ + Menaquinone 8 + adenosine 3,5-bismonophosphate(4-) + Sulfite | cytosol | 1.8.4.8 | 344610.7.3513_12.peg | -
sulfite reductase (NADPH2) | 5 H+ + 3 NADPH + Sulfite → 3 H2O + Hydrogen sulfide + 3 NADP+ | cytosol | 1.8.1.2 | 344610.7.3511_15.peg or 344610.7.3512_14.peg | -
Thiosulfate Sulfurtransferase | hydrogen cyanide + thiosulfate(2-) ⇌ H+ + Sulfite + thiocyanate | cytosol | 2.8.1.1 | EC53638_RS12220 | -
thiol-containing-reductant:hydroperoxide oxidoreductase | 2 Aryl thiol + Hydroperoxide ⇌ H2O + alcohol + Oxidized thiol-containing reductant (R-S-S-R) | cytosol | - | WP_001068682.1 | -
S-Methyl-3-phospho-1-thio-D-glycerate phosphohydrolase | H2O + S-Methyl-3-phospho-1-thio-D-glycerate ⇌ H+ + S-Methyl-1-thio-D-glycerate + phosphate | cytosol | - | WP_000032691.1 or EC53638_RS12420 | -
Sulfate adenyltransferase | ATP + GTP + H2O + sulfate → 5-adenylyl sulfate(2-) + GDP + phosphate + Diphosphate | cytosol | 2.7.7.4 | (EC53638_RS15780 or WP_000372108.1) and EC53638_RS15785 | -
Taurine dioxygenase | 2-Oxoglutarate + O2 + Taurine → Aminoacetaldehyde + CO2 + H+ + Sulfite + Succinate | cytosol | 1.14.11.17 | EC53638_RS04725 | -
FMN-dependent monooxygenase taurine | Reduced FMN + O2 + Taurine → Aminoacetaldehyde + FMN + H2O + H+ + Sulfite | cytosol | - | WP_000056003.1 or EC53638_RS01765 | -
AMP,sulfite:thioredoxin-disulfide oxidoreductase(adenosine-5-phosphosulfate-forming) | H2O + Phosphoadenosine phosphosulfate + Reduced thioredoxin → AMP + 2 H+ + phosphate + Sulfite + Oxidized thioredoxin | cytosol | 1.8.4.10 | unknown gene and EC53638_RS15725 | -
Thioredoxin reductase (EC 1.8.1.9) | H+ + NADPH + Oxidized thioredoxin ⇌ NADP+ + Reduced thioredoxin | cytosol | 1.8.1.9 | EC53638_RS02025 or WP_000537418.1 | -

Genes: WP_001300553.1, EC53638_RS14385, 344610.7.3513_12.peg, WP_001068682.1, WP_000032691.1, EC53638_RS12420, EC53638_RS15725, EC53638_RS15780, WP_000372108.1, EC53638_RS15785, 344610.7.3511_15.peg, 344610.7.3512_14.peg, EC53638_RS04725, WP_000056003.1, EC53638_RS01765, EC53638_RS12220, EC53638_RS02025, WP_000537418.1

Subsystem: Sulfur metabolism